Arginine and proline metabolism in Mycoplasmoides pneumoniae M29
Subsystem of 1441379.3 (emmamglass/PATHGENN), a genome-scale metabolic model of Mycoplasmoides pneumoniae M29. It holds 7 reactions and 6 genes.
The model file names no subsystems; reactions are grouped by the subsystem or pathway that their identifiers have in BiGG, VMH, KEGG or MetaCyc, so a group may be only a fragment of its pathway.
The model names genes by KEGG entries, such as mpm:MPNA3040. These are probably homologs, not this organism's own genes.

reaction | equation | compartment | EC | gene rule | PMID
rxn33448_c: ARGININE-DEIMINASE-RXN | L-Arginine + H2O => Citrulline + NH3 | cytosol | 3.5.3.6 | mpm:MPNA3040 or mpn:MPN560 or mfm:MfeM64YM_0523 | -
rxn38909_c: 1-pyrroline-5-carboxylate reductase | NADP + L-Proline <=> NADPH + 1-Pyrroline-5-carboxylate + 2 H+ | cytosol | 1.5.1.2 | tphg:FUT81_06700 | -
rxn38910_c: 1-pyrroline-5-carboxylate reductase | NAD + L-Proline <=> NADH + 2 H+ + 1-Pyrroline-5-carboxylate | cytosol | 1.5.1.2 | tphg:FUT81_06700 | -
rxn30397_c: HPROa | trans-4-Hydroxy-L-proline + NAD <=> 3-Hydroxy-L-1-pyrroline-5-carboxylate + NADH + 2 H+ | cytosol | 1.5.1.2 | tphg:FUT81_06700 | -
rxn30398_c: L-hydroxyproline dehydrogenase (NADP) | NADP + trans-4-Hydroxy-L-proline <=> NADPH + 2 H+ + 3-Hydroxy-L-1-pyrroline-5-carboxylate | cytosol | 1.5.1.2 | tphg:FUT81_06700 | -
rxn28051_c: Carbamoyl-phosphate:L-ornithine carbamoyltransferase | Ornithine + Carbamoylphosphate => Phosphate + H+ + Citrulline | cytosol | 2.1.3.3 | mpb:C985_01020 | -
rxn38142_c: 4-Guanidinobutanamide amidohydrolase | 4-Guanidinobutanamide + H2O => 4-Guanidinobutanoate + NH3 | cytosol | 3.5.1.4 | lagg:B0E33_10030 | -

Genes: mpm:MPNA3040, mpn:MPN560, mfm:MfeM64YM_0523, tphg:FUT81_06700, mpb:C985_01020, lagg:B0E33_10030